AGORA2 Enterococcus faecalis 7330082 2: Exchange/demand reaction
Organism: Enterococcus faecalis 7330082 2
180 reactions and 117 genes.

1. Demand for ATP, Cytosolic
   ATP + H2O => ADP + H+ + phosphate  (cytosol)

2. DNA replication
   => DNA replication  (cytosol)
   Genes: Q9Q_RS05645 and unknown gene and Q9Q_RS05560 and Q9Q_RS06000 and Q9Q_RS15615 and Q9Q_RS17145 and Q9Q_RS17165 and Q9Q_RS11005 and Q9Q_RS15490 and unknown gene and Q9Q_RS06160 and Q9Q_RS17170 and Q9Q_RS06005 and Q9Q_RS09445 and Q9Q_RS12980 and Q9Q_RS05640 and Q9Q_RS05700 and Q9Q_RS17135 and (Q9Q_RS04650 or Q9Q_RS10200) and Q9Q_RS09440 and Q9Q_RS17150 and Q9Q_RS11705 and Q9Q_RS11615

3. Protein biosynthesis
   => Protein biosynthesis  (cytosol)
   Genes: (Q9Q_RS11855 or Q9Q_RS15965 or Q9Q_RS11275) and Q9Q_RS16375 and Q9Q_RS09460 and Q9Q_RS16040 and Q9Q_RS16345 and Q9Q_RS16390 and Q9Q_RS17130 and Q9Q_RS15605 and Q9Q_RS16155 and Q9Q_RS17140 and Q9Q_RS16355 and Q9Q_RS16460 and Q9Q_RS03860 and Q9Q_RS16305 and Q9Q_RS16370 and Q9Q_RS11925 and Q9Q_RS10425 and Q9Q_RS09455 and Q9Q_RS03865 and Q9Q_RS13385 and Q9Q_RS10645 and (Q9Q_RS13570 or Q9Q_RS12105) and Q9Q_RS16380 and Q9Q_RS07460 and Q9Q_RS16130 and Q9Q_RS04135 and Q9Q_RS16395 and Q9Q_RS12860 and (Q9Q_RS08880 or Q9Q_RS11025 or Q9Q_RS07065) and Q9Q_RS16950 and Q9Q_RS09465 and Q9Q_RS11265 and Q9Q_RS05190 and Q9Q_RS10350 and Q9Q_RS15370 and Q9Q_RS06380 and Q9Q_RS15345 and Q9Q_RS13125 and Q9Q_RS16340 and Q9Q_RS16455 and Q9Q_RS16300 and Q9Q_RS11915 and Q9Q_RS16035 and Q9Q_RS10355 and Q9Q_RS16410 and Q9Q_RS16420 and Q9Q_RS16960 and (Q9Q_RS06590 or Q9Q_RS08985) and Q9Q_RS16385 and Q9Q_RS16290 and Q9Q_RS15570 and Q9Q_RS17175 and (Q9Q_RS16710 or Q9Q_RS17400) and Q9Q_RS16350 and (Q9Q_RS16360 or Q9Q_RS15960) and Q9Q_RS16330 and Q9Q_RS16310 and Q9Q_RS07140 and Q9Q_RS16415 and Q9Q_RS16400 and Q9Q_RS07465 and Q9Q_RS13200 and Q9Q_RS16430 and Q9Q_RS12995 and Q9Q_RS10635 and Q9Q_RS16365 and Q9Q_RS09830 and unknown gene and Q9Q_RS14450 and Q9Q_RS16405 and Q9Q_RS17120 and Q9Q_RS13165 and Q9Q_RS11920 and Q9Q_RS10805 and Q9Q_RS13170 and Q9Q_RS16335 and Q9Q_RS16425

4. RNA transcription
   => RNA transcription  (cytosol)
   Genes: Q9Q_RS15495 and Q9Q_RS04220 and Q9Q_RS16070 and Q9Q_RS16295 and Q9Q_RS05735 and Q9Q_RS16065 and Q9Q_RS05565 and Q9Q_RS04225 and Q9Q_RS17180 and Q9Q_RS07145 and unknown genes and Q9Q_RS04600

Boundary reactions, cytosol, leaves the system: 2-(Hydroxymethyl)phenol; 4-Hydroxy-benzyl alcohol; 5-deoxyribose; 5-Methylthio-D-ribose; glycolaldehyde; Hydroquinone; Sodium; teichuronic acid (GlcA + GalNac, 45 repeating unit).

Boundary reactions, cytosol, both ways: 4,5-dihydroxy-2,3-pentanedione; Produced biomass; Peptidoglycan polymer (n-1 subunits).

Boundary reactions, extracellular space, both ways: 1,5-Diaminopentane; 2-Oxobutanoate; L-dopa; 4-Aminobenzoate; 4-Amino-5-hydroxymethyl-2-methylpyrimidine; 5-Fluorouracil; 5-Methyltetrahydrofolate; 7-Aminoclonazepam; Acetate; Acetaldehyde; N-acetyl-D-glucosamine; (R)-Acetoin; Adenine; Adenosine; Adenosylcobalamin; L-alanine; L-alanyl-L-aspartate; L-alanyl-L-glutamine; L-alanyl-L-glutamate; L-alanylglycine; L-alanyl-L-histidine; L-alanyl-L-leucine; L-alanyl-L-threonine; Allantoin; 7-Amino Nitrozepam; L-arabinose; Arbutin; L-arginine; Arsenobetaine; L-asparagine; L-aspartate; Biotin; calcium(2+); Cob(I)alamin; Cob(II)alamin; Cadmium; cellobiose; L-cysteinylglycine; Chloramphenicol; Choline; Choline sulfate; Citrate; Chloride; Carbon dioxide; Co2+; L-Carnitine; cytosine; crotonobetaine; Cu2+; L-cysteine; Clonazepam; Gemcitabine; 2,2-Difluorodeoxyuridine; Dopamine; 2-deoxy-D-ribose; Ethanolamine; Ethanol; 5-Fluorocytosine; Fe2+; Fe3+; Ferrichrome; Folate; Formate; D-Fructose; D-Galactose; galactitol; D-Glucosamine; gamma-butyrobetaine; D-glucose; D-gluconate; L-glutamine; L-glutamate; Glycine; Glycyl-L-asparagine; Glycyl-L-aspartate; glycine betaine; Glycerol; Gly-Cys; Glycyl-L-glutamine; Glycyl-L-glutamate; Glycylleucine; Glycyl-L-methionine; Glycylphenylalanine; Glycylproline; Glycyl-L-tyrosine; Guanine; proton; Water; Hydrogen sulfide; Hg2+; L-histidine; Hypoxanthine; L-isoleucine; potassium; Kestose (2 fru, 1 glc inulin-type fructo-oligosaccharide); Kestopentaose (4 fru, 1 glc inulin-type fructo-oligosaccharide); Kestotetraose (3 fru, 1 glc inulin-type fructo-oligosaccharide); L-lactate; Lactulose; Lactose; L-leucine; L-lysine; L-malate; Maltose; Maltohexaose; maltotriose; D-Mannose; D-Methionine; L-methionine; L-methionyl-L-alanine; L-methionine-R-sulfoxide; L-Methionine Sulfoxide; magnesium; Mn2+; D-Mannitol; Menaquinone 7; Menaquinone 8; Sodium; Nicotinate; Nitrosochloramphenicol; Ammonium; NMN; Nitrite; Nitrate; Nitrazepam, Benzalin, Neozepam; O2; Ornithine; Lead; L-phenylalanine; Protoheme; hydrogenphosphate; (R)-Pantothenate; Diphosphate; L-proline; Putrescine; Pyridoxamine; Pyridoxal; Pyridoxine; Pyruvate; Ubiquinone-8; R406; R788 (Fostamatinib); D-ribose; Riboflavin; Salicin; D-glucitol; L-serine; sulfate; Spermidine; Succinate.

Boundary reactions, extracellular space, both ways: Sucrose; 5,6,7,8-Tetrahydrofolate; Thiamin; L-threonine; trimethylamine; Trimethylamine N-oxide; Trehalose; L-tryptophan; Tyramine; L-tyrosine; uracil; Urea; L-valine; Xanthine; Zinc.

Genes: Q9Q_RS05645, Q9Q_RS05560, Q9Q_RS06000, Q9Q_RS15615, Q9Q_RS17145, Q9Q_RS17165, Q9Q_RS11005, Q9Q_RS15490, Q9Q_RS06160, Q9Q_RS17170, Q9Q_RS06005, Q9Q_RS09445, Q9Q_RS12980, Q9Q_RS05640, Q9Q_RS05700, Q9Q_RS17135, Q9Q_RS04650, Q9Q_RS10200, Q9Q_RS09440, Q9Q_RS17150, Q9Q_RS11705, Q9Q_RS11615, Q9Q_RS11855, Q9Q_RS15965, Q9Q_RS11275, Q9Q_RS16375, Q9Q_RS09460, Q9Q_RS16040, Q9Q_RS16345, Q9Q_RS16390, Q9Q_RS17130, Q9Q_RS15605, Q9Q_RS16155, Q9Q_RS17140, Q9Q_RS16355, Q9Q_RS16460, Q9Q_RS03860, Q9Q_RS16305, Q9Q_RS16370, Q9Q_RS11925, Q9Q_RS10425, Q9Q_RS09455, Q9Q_RS03865, Q9Q_RS13385, Q9Q_RS10645, Q9Q_RS13570, Q9Q_RS12105, Q9Q_RS16380, Q9Q_RS07460, Q9Q_RS16130, Q9Q_RS04135, Q9Q_RS16395, Q9Q_RS12860, Q9Q_RS08880, Q9Q_RS11025, Q9Q_RS07065, Q9Q_RS16950, Q9Q_RS09465, Q9Q_RS11265, Q9Q_RS05190, Q9Q_RS10350, Q9Q_RS15370, Q9Q_RS06380, Q9Q_RS15345, Q9Q_RS13125, Q9Q_RS16340, Q9Q_RS16455, Q9Q_RS16300, Q9Q_RS11915, Q9Q_RS16035, Q9Q_RS10355, Q9Q_RS16410, Q9Q_RS16420, Q9Q_RS16960, Q9Q_RS06590, Q9Q_RS08985, Q9Q_RS16385, Q9Q_RS16290, Q9Q_RS15570, Q9Q_RS17175, Q9Q_RS16710, Q9Q_RS17400, Q9Q_RS16350, Q9Q_RS16360, Q9Q_RS15960, Q9Q_RS16330, Q9Q_RS16310, Q9Q_RS07140, Q9Q_RS16415, Q9Q_RS16400, Q9Q_RS07465, Q9Q_RS13200, Q9Q_RS16430, Q9Q_RS12995, Q9Q_RS10635, Q9Q_RS16365, Q9Q_RS09830, Q9Q_RS14450, Q9Q_RS16405, Q9Q_RS17120, Q9Q_RS13165, Q9Q_RS11920, Q9Q_RS10805, Q9Q_RS13170, Q9Q_RS16335, Q9Q_RS16425, Q9Q_RS15495, Q9Q_RS04220, Q9Q_RS16070, Q9Q_RS16295, Q9Q_RS05735, Q9Q_RS16065, Q9Q_RS05565, Q9Q_RS04225, Q9Q_RS17180, Q9Q_RS07145, Q9Q_RS04600